Reactions with no subsystem in Zea mays (part 12 of 94)
Subsystem of v1 (niazchebuet/mazie_CH), a genome-scale metabolic model of Zea mays. It holds 2256 reactions and 3193 genes.

reaction | equation | compartment | EC | gene rule | PMID
MR00345[d] | L-Alanine + H+ + Pimeloyl-Acps ⇌ Acp + CO2 + 8-Amino-7-Oxononanoate |  Mesophyll cytosol | - | LOC100191565 or LOC103638626 or LOC100191565 or GRMZM2G169200 or LOC100191565 or GRMZM5G891276 or LOC100191565 or LOC100281549 or LOC100191565 or LOC732780 or LOC100191565 or GRMZM2G372293 or LOC100191565 or GRMZM2G357734 or LOC100191565 or GRMZM2G370377 or LOC100191565 or LOC103652945 or LOC100191565 or LOC100285632 or LOC100191565 or GRMZM2G388155 or LOC100191565 or LOC100274124 or LOC100191565 or LOC103648713 or LOC100191565 or GRMZM2G060067 or LOC100191565 or LOC103646898 or LOC100191565 or LOC100282573 or LOC100191565 or LOC103633646 or LOC100191565 or GRMZM2G067257 or LOC103638626 or GRMZM2G169200 or LOC103638626 or GRMZM5G891276 or LOC103638626 or LOC100281549 or LOC103638626 or LOC732780 or LOC103638626 or GRMZM2G372293 or LOC103638626 or GRMZM2G357734 or LOC103638626 or GRMZM2G370377 or LOC103638626 or LOC103652945 or LOC103638626 or LOC100285632 or LOC103638626 or GRMZM2G388155 or LOC103638626 or LOC100274124 or LOC103638626 or LOC103648713 or LOC103638626 or GRMZM2G060067 or LOC103638626 or LOC103646898 or LOC103638626 or LOC100282573 or LOC103638626 or LOC103633646 or LOC103638626 or GRMZM2G067257 or GRMZM2G169200 or GRMZM5G891276 or GRMZM2G169200 or LOC100281549 or GRMZM2G169200 or LOC732780 or GRMZM2G169200 or GRMZM2G372293 or GRMZM2G169200 or GRMZM2G357734 or GRMZM2G169200 or GRMZM2G370377 or GRMZM2G169200 or LOC103652945 or GRMZM2G169200 or LOC100285632 or GRMZM2G169200 or GRMZM2G388155 or GRMZM2G169200 or LOC100274124 or GRMZM2G169200 or LOC103648713 or GRMZM2G169200 or GRMZM2G060067 or GRMZM2G169200 or LOC103646898 or GRMZM2G169200 or LOC100282573 or GRMZM2G169200 or LOC103633646 or GRMZM2G169200 or GRMZM2G067257 or GRMZM5G891276 or LOC100281549 or GRMZM5G891276 or LOC732780 or GRMZM5G891276 or GRMZM2G372293 or GRMZM5G891276 or GRMZM2G357734 or GRMZM5G891276 or GRMZM2G370377 or GRMZM5G891276 or LOC103652945 or GRMZM5G891276 or LOC100285632 or GRMZM5G891276 or GRMZM2G388155 or GRMZM5G891276 or LOC100274124 or GRMZM5G891276 or LOC103648713 or GRMZM5G891276 or GRMZM2G060067 or GRMZM5G891276 or LOC103646898 or GRMZM5G891276 or LOC100282573 or GRMZM5G891276 or LOC103633646 or GRMZM5G891276 or GRMZM2G067257 or LOC100281549 or LOC732780 or LOC100281549 or GRMZM2G372293 or LOC100281549 or GRMZM2G357734 or LOC100281549 or GRMZM2G370377 or LOC100281549 or LOC103652945 or LOC100281549 or LOC100285632 or LOC100281549 or GRMZM2G388155 or LOC100281549 or LOC100274124 or LOC100281549 or LOC103648713 or LOC100281549 or GRMZM2G060067 or LOC100281549 or LOC103646898 or LOC100281549 or LOC100282573 or LOC100281549 or LOC103633646 or LOC100281549 or GRMZM2G067257 or LOC732780 or GRMZM2G372293 or LOC732780 or GRMZM2G357734 or LOC732780 or GRMZM2G370377 or LOC732780 or LOC103652945 or LOC732780 or LOC100285632 or LOC732780 or GRMZM2G388155 or LOC732780 or LOC100274124 or LOC732780 or LOC103648713 or LOC732780 or GRMZM2G060067 or LOC732780 or LOC103646898 or LOC732780 or LOC100282573 or LOC732780 or LOC103633646 or LOC732780 or GRMZM2G067257 or GRMZM2G372293 or GRMZM2G357734 or GRMZM2G372293 or GRMZM2G370377 or GRMZM2G372293 or LOC103652945 or GRMZM2G372293 or LOC100285632 or GRMZM2G372293 or GRMZM2G388155 or GRMZM2G372293 or LOC100274124 or GRMZM2G372293 or LOC103648713 or GRMZM2G372293 or GRMZM2G060067 or GRMZM2G372293 or LOC103646898 or GRMZM2G372293 or LOC100282573 or GRMZM2G372293 or LOC103633646 or GRMZM2G372293 or GRMZM2G067257 or GRMZM2G357734 or GRMZM2G370377 or GRMZM2G357734 or LOC103652945 or GRMZM2G357734 or LOC100285632 or GRMZM2G357734 or GRMZM2G388155 or GRMZM2G357734 or LOC100274124 or GRMZM2G357734 or LOC103648713 or GRMZM2G357734 or GRMZM2G060067 or GRMZM2G357734 or LOC103646898 or GRMZM2G357734 or LOC100282573 or GRMZM2G357734 or LOC103633646 or GRMZM2G357734 or GRMZM2G067257 or GRMZM2G370377 or LOC103652945 or GRMZM2G370377 or LOC100285632 or GRMZM2G370377 or GRMZM2G388155 or GRMZM2G370377 or LOC100274124 or GRMZM2G370377 or LOC103648713 or GRMZM2G370377 or GRMZM2G060067 or GRMZM2G370377 or LOC103646898 or GRMZM2G370377 or LOC100282573 or GRMZM2G370377 or LOC103633646 or GRMZM2G370377 or GRMZM2G067257 or LOC103652945 or LOC100285632 or LOC103652945 or GRMZM2G388155 or LOC103652945 or LOC100274124 or LOC103652945 or LOC103648713 or LOC103652945 or GRMZM2G060067 or LOC103652945 or LOC103646898 or LOC103652945 or LOC100282573 or LOC103652945 or LOC103633646 or LOC103652945 or GRMZM2G067257 or LOC100285632 or GRMZM2G388155 or LOC100285632 or LOC100274124 or LOC100285632 or LOC103648713 or LOC100285632 or GRMZM2G060067 or LOC100285632 or LOC103646898 or LOC100285632 or LOC100282573 or LOC100285632 or LOC103633646 or LOC100285632 or GRMZM2G067257 or GRMZM2G388155 or LOC100274124 or GRMZM2G388155 or LOC103648713 or GRMZM2G388155 or GRMZM2G060067 or GRMZM2G388155 or LOC103646898 or GRMZM2G388155 or LOC100282573 or GRMZM2G388155 or LOC103633646 or GRMZM2G388155 or GRMZM2G067257 or LOC100274124 or LOC103648713 or LOC100274124 or GRMZM2G060067 or LOC100274124 or LOC103646898 or LOC100274124 or LOC100282573 or LOC100274124 or LOC103633646 or LOC100274124 or GRMZM2G067257 or LOC103648713 or GRMZM2G060067 or LOC103648713 or LOC103646898 or LOC103648713 or LOC100282573 or LOC103648713 or LOC103633646 or LOC103648713 or GRMZM2G067257 or GRMZM2G060067 or LOC103646898 or GRMZM2G060067 or LOC100282573 or GRMZM2G060067 or LOC103633646 or GRMZM2G060067 or GRMZM2G067257 or LOC103646898 or LOC100282573 or LOC103646898 or LOC103633646 or LOC103646898 or GRMZM2G067257 or LOC100282573 or LOC103633646 or LOC100282573 or GRMZM2G067257 or LOC103633646 or GRMZM2G067257 | -
MR00361[d] | 3-Oxo-Decanoyl-Acps + 2-Aminobenzoyl-CoA ⇌ Acp + CO2 + CoA + 2-heptyl-4(1H)-quinolone |  Mesophyll cytosol | - | - | -
MR00750[d] | Saturated-Fatty-Acyl-Acps + Acyl-Sn-Glycerol 3-Phosphate ⇌ Acp + 2-3-4-Saturated-L-Phosphatidates |  Mesophyll cytosol | - | LOC100279795 or LOC100382119 or LOC100279795 or LOC100280283 or LOC100279795 or LOC100382138 or LOC100279795 or LOC103636321 or LOC100279795 or LOC100191740 or LOC100279795 or LOC100281051 or LOC100279795 or LOC100281738 or LOC100279795 or LOC103650549 or LOC100279795 or LOC100282930 or LOC100279795 or LOC100382183 or LOC100279795 or LOC100282633 or LOC100279795 or LOC732844 or LOC100279795 or LOC100281851 or LOC100382119 or LOC100280283 or LOC100382119 or LOC100382138 or LOC100382119 or LOC103636321 or LOC100382119 or LOC100191740 or LOC100382119 or LOC100281051 or LOC100382119 or LOC100281738 or LOC100382119 or LOC103650549 or LOC100382119 or LOC100282930 or LOC100382119 or LOC100382183 or LOC100382119 or LOC100282633 or LOC100382119 or LOC732844 or LOC100382119 or LOC100281851 or LOC100280283 or LOC100382138 or LOC100280283 or LOC103636321 or LOC100280283 or LOC100191740 or LOC100280283 or LOC100281051 or LOC100280283 or LOC100281738 or LOC100280283 or LOC103650549 or LOC100280283 or LOC100282930 or LOC100280283 or LOC100382183 or LOC100280283 or LOC100282633 or LOC100280283 or LOC732844 or LOC100280283 or LOC100281851 or LOC100382138 or LOC103636321 or LOC100382138 or LOC100191740 or LOC100382138 or LOC100281051 or LOC100382138 or LOC100281738 or LOC100382138 or LOC103650549 or LOC100382138 or LOC100282930 or LOC100382138 or LOC100382183 or LOC100382138 or LOC100282633 or LOC100382138 or LOC732844 or LOC100382138 or LOC100281851 or LOC103636321 or LOC100191740 or LOC103636321 or LOC100281051 or LOC103636321 or LOC100281738 or LOC103636321 or LOC103650549 or LOC103636321 or LOC100282930 or LOC103636321 or LOC100382183 or LOC103636321 or LOC100282633 or LOC103636321 or LOC732844 or LOC103636321 or LOC100281851 or LOC100191740 or LOC100281051 or LOC100191740 or LOC100281738 or LOC100191740 or LOC103650549 or LOC100191740 or LOC100282930 or LOC100191740 or LOC100382183 or LOC100191740 or LOC100282633 or LOC100191740 or LOC732844 or LOC100191740 or LOC100281851 or LOC100281051 or LOC100281738 or LOC100281051 or LOC103650549 or LOC100281051 or LOC100282930 or LOC100281051 or LOC100382183 or LOC100281051 or LOC100282633 or LOC100281051 or LOC732844 or LOC100281051 or LOC100281851 or LOC100281738 or LOC103650549 or LOC100281738 or LOC100282930 or LOC100281738 or LOC100382183 or LOC100281738 or LOC100282633 or LOC100281738 or LOC732844 or LOC100281738 or LOC100281851 or LOC103650549 or LOC100282930 or LOC103650549 or LOC100382183 or LOC103650549 or LOC100282633 or LOC103650549 or LOC732844 or LOC103650549 or LOC100281851 or LOC100282930 or LOC100382183 or LOC100282930 or LOC100282633 or LOC100282930 or LOC732844 or LOC100282930 or LOC100281851 or LOC100382183 or LOC100282633 or LOC100382183 or LOC732844 or LOC100382183 or LOC100281851 or LOC100282633 or LOC732844 or LOC100282633 or LOC100281851 or LOC732844 or LOC100281851 | -
MR00751[d] | CTP + 2-3-4-Saturated-L-Phosphatidates ⇌ Diphosphate + CDP-2-3-4-Saturated-Diacylglycerols |  Mesophyll cytosol | - | LOC100283913 or GRMZM2G112908 or LOC100283913 or LOC100191275 or LOC100283913 or LOC100194409 or LOC100283913 or LOC100284256 or LOC100283913 or LOC103626608 or LOC100283913 or LOC100284256 or LOC100283913 or LOC100272684 or LOC100283913 or LOC100283421 or LOC100283913 or LOC100284438 or LOC100283913 or LOC732748 or LOC100283913 or LOC100284896 or GRMZM2G112908 or LOC100191275 or GRMZM2G112908 or LOC100194409 or GRMZM2G112908 or LOC100284256 or GRMZM2G112908 or LOC103626608 or GRMZM2G112908 or LOC100284256 or GRMZM2G112908 or LOC100272684 or GRMZM2G112908 or LOC100283421 or GRMZM2G112908 or LOC100284438 or GRMZM2G112908 or LOC732748 or GRMZM2G112908 or LOC100284896 or LOC100191275 or LOC100194409 or LOC100191275 or LOC100284256 or LOC100191275 or LOC103626608 or LOC100191275 or LOC100284256 or LOC100191275 or LOC100272684 or LOC100191275 or LOC100283421 or LOC100191275 or LOC100284438 or LOC100191275 or LOC732748 or LOC100191275 or LOC100284896 or LOC100194409 or LOC100284256 or LOC100194409 or LOC103626608 or LOC100194409 or LOC100284256 or LOC100194409 or LOC100272684 or LOC100194409 or LOC100283421 or LOC100194409 or LOC100284438 or LOC100194409 or LOC732748 or LOC100194409 or LOC100284896 or LOC100284256 or LOC103626608 or LOC100284256 or LOC100284256 or LOC100284256 or LOC100272684 or LOC100284256 or LOC100283421 or LOC100284256 or LOC100284438 or LOC100284256 or LOC732748 or LOC100284256 or LOC100284896 or LOC103626608 or LOC100284256 or LOC103626608 or LOC100272684 or LOC103626608 or LOC100283421 or LOC103626608 or LOC100284438 or LOC103626608 or LOC732748 or LOC103626608 or LOC100284896 or LOC100284256 or LOC100272684 or LOC100284256 or LOC100283421 or LOC100284256 or LOC100284438 or LOC100284256 or LOC732748 or LOC100284256 or LOC100284896 or LOC100272684 or LOC100283421 or LOC100272684 or LOC100284438 or LOC100272684 or LOC732748 or LOC100272684 or LOC100284896 or LOC100283421 or LOC100284438 or LOC100283421 or LOC732748 or LOC100283421 or LOC100284896 or LOC100284438 or LOC732748 or LOC100284438 or LOC100284896 or LOC732748 or LOC100284896 | -
MR00568[d] | L-1-Phosphatidyl-Glycerol + CDP-2-3-4-Saturated-Diacylglycerols → CMP + Cardiolipin |  Mesophyll cytosol | - | - | -
MR00343[d] | H+ + NADPH + 3-Ketopimeloyl-Acp-Methyl-Esters ⇌ NADP + 3-Hydroxypimeloyl-Acp-Methyl-Esters |  Mesophyll cytosol | - | LOC100273168 or LOC100272980 or LOC100273168 or LOC100272980 or LOC100273168 or LOC100274506 or LOC100273168 or LOC103646607 or LOC100272980 or LOC100272980 or LOC100272980 or LOC100274506 or LOC100272980 or LOC103646607 or LOC100272980 or LOC100274506 or LOC100272980 or LOC103646607 or LOC100274506 or LOC103646607 | -
MR00275[d] | H+ + NADPH + 3-Oxo-Cis-D9-Hexadecenoyl-Acps ⇌ NADP + 3-Hydroxy-Cis-D9-Hexaecenoyl-Acps |  Mesophyll cytosol | - | LOC100273168 or LOC100272980 or LOC100273168 or LOC100272980 or LOC100273168 or LOC100274506 or LOC100273168 or LOC103646607 or LOC100272980 or LOC100272980 or LOC100272980 or LOC100274506 or LOC100272980 or LOC103646607 or LOC100272980 or LOC100274506 or LOC100272980 or LOC103646607 or LOC100274506 or LOC103646607 | -
MR00272[d] | H+ + NADPH + 3-Oxo-Cis-D7-Tetradecenoyl-Acps ⇌ NADP + 3-Hydroxy-Cis-D7-Tetraecenoyl-Acps |  Mesophyll cytosol | - | LOC100273168 or LOC100272980 or LOC100273168 or LOC100272980 or LOC100273168 or LOC100274506 or LOC100273168 or LOC103646607 or LOC100272980 or LOC100272980 or LOC100272980 or LOC100274506 or LOC100272980 or LOC103646607 or LOC100272980 or LOC100274506 or LOC100272980 or LOC103646607 or LOC100274506 or LOC103646607 | -
MR00671[d] | H+ + 3-Oxo-Cis-Vaccenoyl-Acps + NADPH → NADP + R-3-Hydroxy-Cis-Vaccenoyl-Acps |  Mesophyll cytosol | - | LOC100273168 or LOC100272980 or LOC100273168 or LOC100272980 or LOC100273168 or LOC100274506 or LOC100273168 or LOC103646607 or LOC100272980 or LOC100272980 or LOC100272980 or LOC100274506 or LOC100272980 or LOC103646607 or LOC100272980 or LOC100274506 or LOC100272980 or LOC103646607 or LOC100274506 or LOC103646607 | -
MR00672[d] | R-3-Hydroxy-Cis-Vaccenoyl-Acps → H2O + Cis-Vaccen-2-Enoyl-Acps |  Mesophyll cytosol | - | - | -
MR00673[d] | H+ + NADPH + Cis-Vaccen-2-Enoyl-Acps → NADP + Cis-Vaccenoyl-Acps |  Mesophyll cytosol | - | - | -
MR00670[d] | H2O + Cis-Vaccenoyl-Acps → Acp + cis-vaccenate |  Mesophyll cytosol | - | LOC103642183 or LOC103638097 or LOC103642183 or LOC100281497 or LOC103642183 or LOC100191192 or LOC103642183 or LOC100283590 or LOC103642183 or LOC100284999 or LOC103642183 or GRMZM2G497438 or LOC103642183 or LOC100284340 or LOC103642183 or LOC103637656 or LOC103638097 or LOC100281497 or LOC103638097 or LOC100191192 or LOC103638097 or LOC100283590 or LOC103638097 or LOC100284999 or LOC103638097 or GRMZM2G497438 or LOC103638097 or LOC100284340 or LOC103638097 or LOC103637656 or LOC100281497 or LOC100191192 or LOC100281497 or LOC100283590 or LOC100281497 or LOC100284999 or LOC100281497 or GRMZM2G497438 or LOC100281497 or LOC100284340 or LOC100281497 or LOC103637656 or LOC100191192 or LOC100283590 or LOC100191192 or LOC100284999 or LOC100191192 or GRMZM2G497438 or LOC100191192 or LOC100284340 or LOC100191192 or LOC103637656 or LOC100283590 or LOC100284999 or LOC100283590 or GRMZM2G497438 or LOC100283590 or LOC100284340 or LOC100283590 or LOC103637656 or LOC100284999 or GRMZM2G497438 or LOC100284999 or LOC100284340 or LOC100284999 or LOC103637656 or GRMZM2G497438 or LOC100284340 or GRMZM2G497438 or LOC103637656 or LOC100284340 or LOC103637656 | -
MR00276[d] | H+ + NADPH + Trans-D3-Cis-D9-Hexadecenoyl-Acps ⇌ Palmitoleoyl-Acps + NADP |  Mesophyll cytosol | - | LOC100192829 or LOC100193519 or LOC100192829 or GRMZM2G125052 or LOC100193519 or GRMZM2G125052 | -
MR00665[d] | H2O + Palmitoleoyl-Acps → (9Z)-Hexadecenoic Acid + Acp |  Mesophyll cytosol | - | LOC103642183 or LOC103638097 or LOC103642183 or LOC100281497 or LOC103642183 or LOC100191192 or LOC103642183 or LOC100283590 or LOC103642183 or LOC100284999 or LOC103642183 or GRMZM2G497438 or LOC103642183 or LOC100284340 or LOC103642183 or LOC103637656 or LOC103638097 or LOC100281497 or LOC103638097 or LOC100191192 or LOC103638097 or LOC100283590 or LOC103638097 or LOC100284999 or LOC103638097 or GRMZM2G497438 or LOC103638097 or LOC100284340 or LOC103638097 or LOC103637656 or LOC100281497 or LOC100191192 or LOC100281497 or LOC100283590 or LOC100281497 or LOC100284999 or LOC100281497 or GRMZM2G497438 or LOC100281497 or LOC100284340 or LOC100281497 or LOC103637656 or LOC100191192 or LOC100283590 or LOC100191192 or LOC100284999 or LOC100191192 or GRMZM2G497438 or LOC100191192 or LOC100284340 or LOC100191192 or LOC103637656 or LOC100283590 or LOC100284999 or LOC100283590 or GRMZM2G497438 or LOC100283590 or LOC100284340 or LOC100283590 or LOC103637656 or LOC100284999 or GRMZM2G497438 or LOC100284999 or LOC100284340 or LOC100284999 or LOC103637656 or GRMZM2G497438 or LOC100284340 or GRMZM2G497438 or LOC103637656 or LOC100284340 or LOC103637656 | -
MR00619[d] | Oxygen + Donor-H2 + 6-Methoxy-5-Methyl-2-Decaprenyl-1,4-Benzoquinol → H2O + Acceptor + 3-Demethylubiquinol-10 |  Mesophyll cytosol | - | - | -
MR00620[d] | S-Adenosyl-L-Methionine + 3-Demethylubiquinol-10 → Adenosyl-Homo-Cys + H+ + ubiquinol-10 |  Mesophyll cytosol | - | LOC100272292 or LOC103635598 or LOC100272292 or LOC103635598 or LOC103635598 or LOC103635598 | -
MR00623[d] | Oxygen + Donor-H2 + 6-Methoxy-5-Methyl-2-Nonaprenyl-1,4-Benzoquinol → H2O + 3-demethylubiquinol-9 + Acceptor |  Mesophyll cytosol | - | - | -
MR00018[d] | S-Adenosyl-L-Methionine + 3-demethylubiquinol-9 → Adenosyl-Homo-Cys + ubiquinol-9 + H+ |  Mesophyll cytosol | - | LOC100272292 or LOC103635598 or LOC100272292 or LOC103635598 or LOC103635598 or LOC103635598 | -
R02873[d]: squalene,NADPH oxygen oxidoreductase (2,3-epoxidizing) | Oxygen + Donor-H2 + Squalene → H2O + Acceptor + (S)-2,3-Epoxysqualene |  Mesophyll cytosol | - | LOC100285558 | -
R01263[d]: N-Acyl-L-amino-acid amidohydrolase | H2O + N-Acyl-L-Amino Acid ⇌ Amino-Acids-20 + Carboxylate |  Mesophyll cytosol | - | LOC100283955 | -
R01313[d]: Phosphatidylcholine 2-acylhydrolase | H2O + Phosphatidylcholine ⇌ Carboxylate + 1-Acyl-Sn-Glycero-3-Phosphocholine |  Mesophyll cytosol | - | LOC100273985 or LOC100281215 or LOC100279589 or GRMZM2G583062 or GRMZM2G438301 or GRMZM2G061790 or LOC541654 or GRMZM5G806182 or LOC100283826 or LOC103639293 or LOC100275559 or GRMZM2G163533 or GRMZM2G410978 or GRMZM5G826801 or LOC100272513 or GRMZM2G048470 or LOC100284535 or LOC100284361 or LOC100280483 or LOC100277261 or LOC100191551 or GRMZM2G496110 or LOC100283896 or LOC100284560 or LOC100284560 or LOC100281846 or LOC100192870 or LOC100216649 or LOC100191842 or LOC103635734 or AC233916.1_FGP002 or LOC103636400 or AC234154.1_FGP008 or LOC100272617 or LOC100381486 or LOC103629515 or LOC100281723 or LOC100382214 or LOC103653099 or LOC100216911 or GRMZM5G832114 or LOC107303346 or LOC103650881 or LOC100384087 or LOC103647715 or LOC100279482 | -
R03467[d]: 1,2-Diacyl-3-beta-D-galactosyl-sn-glycerol acylhydrolase | 2 H2O + 1,2-Diacyl-3-Beta-D-Galactosyl-Sn-Glycerol ⇌ 2 Carboxylate + 3-Beta-D-Galactosyl-Sn-Glycerol |  Mesophyll cytosol | - | LOC100273985 | -